A KEGG organism pathway
Organism: Pseudoalteromonas sp. LC2018020214 (Prokaryotes > Bacteria > other Gammaproteobacteria > Pseudoalteromonas)
The steps and any description are KEGG's general ones. This genome's genes are matched to them by orthology.

Interactions and regulation (reference wiring, genes placed by orthology):
- Orthophosphate is linked to the complex of JG479_14690 [pstB] + pstA + JG479_14700 [pstC] + JG479_12955 [pstS] (relation type not given).
- Capsular polysaccharide is linked to the complex of JG479_02360 [kpsM] + JG479_02365 [kpsT] + JG479_02370 [kpsE] (relation type not given).
- Sodium cation is linked to the complex of JG479_08240 [natA] + JG479_08235 [natB] (relation type not given).
- Fe3+ is linked to the complex of JG479_08160 [afuC]/JG479_14300 [afuC] + JG479_08155 [afuB]/JG479_14305 [afuB] + JG479_08150 [afuA]/JG479_14310 [afuA] (relation type not given).
- Molybdate is linked to the complex of JG479_01490 [modF] + JG479_09215 [modC] + modB + modA (relation type not given).
- Lipoprotein is linked to the complex of lolD + JG479_07220 [lolC_E_F]/JG479_07230 [lolC_E_F] (relation type not given).
- Lipopolysaccharide is linked to the complex of lptB + lptG + lptF (relation type not given).
- Heme is linked to the complex of ccmA + ccmB + JG479_04695 [ccmC] (relation type not given).
- Maltose/Maltodextrin is linked to JG479_07855 [malK] (relation type not given).
- Galactose oligosaccharide/Cyclomaltodextrin/Maltodextrin is linked to JG479_07855 [malK] (relation type not given).
- Mannitol/D-Sorbitol is linked to the complex of JG479_07855 [malK] + JG479_07850 [smoG] + JG479_07845 [smoF] + JG479_07840 [smoE] (relation type not given).
- alpha,alpha-Trehalose/Maltose is linked to JG479_07855 [malK] (relation type not given).
- Phospholipid is linked to the complex of JG479_02940 [mlaF] + mlaE + JG479_02955 [mlaC]/JG479_10235 [mlaC] + mlaD + JG479_02960 [mlaB] (relation type not given).
- Vitamin B12 is linked to JG479_13725 [btuF] (relation type not given).
- Adenosine/Inosine/Uridine is linked to the complex of JG479_18975 [bmpA] + JG479_18980 [nupC] + JG479_18990 [nupA] + JG479_18985 [nupB] (relation type not given).

Genes:
- modA (JG479_09225): (GenBank) molybdate ABC transporter substrate-binding protein [K02020]
- modB (JG479_09220): (GenBank) molybdate ABC transporter permease subunit [K02018]
- JG479_09215: ATP-binding cassette domain-containing protein [K02017; EC 7.3.2.5]
- JG479_01490: ATP-binding cassette domain-containing protein [K05776]
- JG479_08150: extracellular solute-binding protein [K02012]
- JG479_14310: Fe(3+) ABC transporter substrate-binding protein [K02012]
- JG479_08155: iron ABC transporter permease [K02011]
- JG479_14305: iron ABC transporter permease [K02011]
- JG479_08160: ABC transporter ATP-binding protein [K02010; EC 7.2.2.7]
- JG479_14300: ABC transporter ATP-binding protein [K02010; EC 7.2.2.7]
- JG479_07855: ABC transporter ATP-binding protein [K10111; EC 7.5.2.-]
- JG479_07840: sugar ABC transporter substrate-binding protein [K10227]
- JG479_07845: sugar ABC transporter permease [K10228]
- JG479_07850: carbohydrate ABC transporter permease [K10229]
- JG479_02955: ABC transporter substrate-binding protein [K07323]
- JG479_10235: ABC transporter substrate-binding protein [K07323]
- mlaD (JG479_02950): (GenBank) outer membrane lipid asymmetry maintenance protein MlaD [K02067]
- mlaE (JG479_02945): (GenBank) lipid asymmetry maintenance ABC transporter permease subunit MlaE [K02066]
- JG479_02960: STAS domain-containing protein [K07122]
- JG479_02940: ATP-binding cassette domain-containing protein [K02065]
- JG479_18975: BMP family ABC transporter substrate-binding protein [K07335]
- JG479_18985: ABC transporter permease [K23535]
- JG479_18980: ABC transporter permease [K23536]
- JG479_18990: ABC transporter ATP-binding protein [K23537]
- JG479_12955: phosphate ABC transporter substrate-binding protein PstS family protein [K02040]
- JG479_14700: ABC transporter permease subunit [K02037]
- pstA (JG479_14695): (GenBank) phosphate ABC transporter permease PstA [K02038]
- JG479_14690: phosphate ABC transporter ATP-binding protein [K02036; EC 7.3.2.1]
- JG479_05130: ABC transporter substrate-binding protein [K19226]
- JG479_05125: ABC transporter permease [K19227]
- JG479_05120: ABC transporter permease subunit [K19228]
- JG479_05115: ATP-binding cassette domain-containing protein [K19229]
- JG479_05110: ATP-binding cassette domain-containing protein [K19230]
- JG479_13725: cobalamin-binding protein [K06858]
- JG479_02370: lipopolysaccharide biosynthesis protein [K10107]
- JG479_02360: ABC transporter permease [K09688]
- JG479_02365: ABC transporter ATP-binding protein [K09689; EC 7.6.2.12]
- JG479_08235: ABC transporter permease [K09696]
- JG479_08240: ATP-binding cassette domain-containing protein [K09697; EC 7.2.2.4]
- JG479_07220: lipoprotein-releasing ABC transporter permease subunit [K09808]
- JG479_07230: lipoprotein-releasing ABC transporter permease subunit [K09808]
- lolD (JG479_07225): (GenBank) lipoprotein-releasing ABC transporter ATP-binding protein LolD [K09810; EC 7.6.2.-]
- ccmD (JG479_04700): (GenBank) heme exporter protein CcmD [K02196]
- JG479_04695: heme ABC transporter permease [K02195]
- ccmB (JG479_04690): (GenBank) heme exporter protein CcmB [K02194]
- ccmA (JG479_04685): (GenBank) cytochrome c biogenesis heme-transporting ATPase CcmA [K02193; EC 7.6.2.5]
- lptF (JG479_13195): (GenBank) LPS export ABC transporter permease LptF [K07091]
- lptG (JG479_13190): (GenBank) LPS export ABC transporter permease LptG [K11720]
- lptB (JG479_02910): (GenBank) LPS export ABC transporter ATP-binding protein [K06861; EC 7.5.2.5]
- ftsX (JG479_14470): (GenBank) cell division protein FtsX [K09811]
- ftsE (JG479_14475): (GenBank) cell division ATP-binding protein FtsE [K09812]
- msbA (JG479_08410): (GenBank) lipid A export permease/ATP-binding protein MsbA [K11085; EC 7.5.2.6]
- JG479_15015: peptidase domain-containing ABC transporter [K13409]
- JG479_07105: ABC transporter ATP-binding protein/permease [K24821]
- JG479_08635: ABC transporter ATP-binding protein [K18893]
- JG479_04385: type I secretion system permease/ATPase [K12541]
- cydC (JG479_05275): (GenBank) thiol reductant ABC exporter subunit CydC [K16012]
- cydD (JG479_05280): (GenBank) thiol reductant ABC exporter subunit CydD [K16013]

This pathway is ABC transporters - Pseudoalteromonas sp. LC2018020214.
KEGG pathway pslc02010
Class: Environmental Information Processing > Membrane transport

The ATP-binding cassette (ABC) transporters form one of the largest known protein families, and are widespread in bacteria, archaea, and eukaryotes. They couple ATP hydrolysis to active transport of a wide variety of substrates such as ions, sugars, lipids, sterols, peptides, proteins, and drugs. The structure of a prokaryotic ABC transporter usually consists of three components; typically two integral membrane proteins each having six transmembrane segments, two peripheral proteins that bind and hydrolyze ATP, and a periplasmic (or lipoprotein) substrate-binding protein. Many of the genes for the three components form operons as in fact observed in many bacterial and archaeal genomes. On the other hand, in a typical eukaryotic ABC transporter, the membrane spanning protein and the ATP-binding protein are fused, forming a multi-domain protein with the membrane-spanning domain (MSD) and the nucleotide-binding domain (NBD).
